A KEGG organism pathway
Organism: Staphylococcus aureus subsp. aureus ST228/10388 (MRSA) (Prokaryotes > Bacteria > Bacilli > Staphylococcus)
Projected from a reference pathway through KEGG orthologs, so not all of it need apply to this organism.

[Genes]
* SAI1T1_2016550: Protein translocase subunit SecY [K03076]
* SAI1T1_2019900: Similar to preprotein translocase secY [K03076]
* secF (SAI1T1_2011890): Protein-export membrane protein SecDF [K12257]
* yidC (SAI1T1_2015400): Membrane protein insertase YidC [K03217]
* secA (SAI1T1_2005870): Protein translocase subunit SecA 1 [K03070; EC 7.4.2.8]
* secA2 (SAI1T1_2019860): Protein translocase subunit SecA 2 [K03070; EC 7.4.2.8]
* ffh (SAI1T1_2008820): Signal recognition particle homolog [K03106; EC 3.6.5.4]
* SAI1T1_2008810: Signal recognition particle [K03110]
* tatC (SAI1T1_2002670): Sec-independent protein translocase protein TatC [K03118]
* spsA (SAI1T1_2006750): Inactive signal peptidase IA [K03100; EC 3.4.21.89]
* spsB (SAI1T1_2006760): Sec family Type I general secretory pathway S26 family signal peptidase I [K03100; EC 3.4.21.89]
* lspA (SAI1T1_2008490): Lipoprotein signal peptidase [K03101; EC 3.4.23.36]

Name of this pathway: Protein export - Staphylococcus aureus subsp. aureus ST228/10388 (MRSA)
KEGG pathway saut03060
Class: Genetic Information Processing > Folding, sorting and degradation
